Path2Models BMID000000141177: Folate biosynthesis
Organism: Buchnera aphidicola subsp. Baizongia pistaciae (strain Bp)
9 reactions and 4 genes.
The model assigns no subsystems; reactions are grouped by the KEGG pathway of their KEGG reaction, so a group may be only a fragment of its pathway. Arrows are two-way because the pipeline did not curate directions.

reaction | equation | compartment | EC | gene rule | PMID
dihydrofolate:NAD+ oxidoreductase | H(+) + NADH(2-) + folate <-> dihydrofolate(2-) + NAD(+) | intracellular | 1.5.1.3 | bbp133 | -
5,6,7,8-tetrahydrofolate:NAD+ oxidoreductase | H(+) + NADH(2-) + dihydrofolate(2-) <-> (6S)-5,6,7,8-tetrahydrofolate + NAD(+) | intracellular | 1.5.1.3 | bbp133 | -
5,6,7,8-tetrahydrofolate:NAD+ oxidoreductase | 2 H(+) + 2 NADH(2-) + folate <-> (6S)-5,6,7,8-tetrahydrofolate + 2 NAD(+) | intracellular | 1.5.1.3 | bbp133 | -
5,6,7,8-tetrahydrofolate:NADP+ oxidoreductase | H(+) + dihydrofolate(2-) + NADPH <-> NADP(+) + (6S)-5,6,7,8-tetrahydrofolate | intracellular | 1.5.1.3 | bbp133 or MetaCyc_BU143_MONOMER | -
dihydrofolate:NADP+ oxidoreductase | H(+) + NADPH + folate <-> dihydrofolate(2-) + NADP(+) | intracellular | 1.5.1.3 | bbp133 | -
7,8-dihydropteroate:L-glutamate ligase (ADP-forming) | H(+) + dihydrofolate(2-) + ADP + phosphate <-> ATP + L-glutamate + 7,8-dihydropteroate | intracellular | 6.3.2.12, 6.3.2.17 | bbp157 or MetaCyc_BU167_MONOMER | -
Tetrahydrofolyl-[Glu](n):L-glutamate gamma-ligase (ADP-forming) | Tetrahydrofolyl-[Glu](n) + ATP + L-glutamate <-> Tetrahydrofolyl-[Glu](n) + ADP + phosphate | intracellular | 6.3.2.17 | bbp157 | -
Tetrahydrofolate:L-glutamate gamma-ligase (ADP-forming) | ATP + (6S)-5,6,7,8-tetrahydrofolate + L-glutamate <-> a tetrahydrofolate-glutamate + ADP + phosphate | intracellular | 6.3.2.17 | bbp157 | -
5,6,7,8-tetrahydrofolate:NADP+ oxidoreductase | 2 H(+) + 2 NADPH + folate <-> 2 NADP(+) + (6S)-5,6,7,8-tetrahydrofolate | intracellular | 1.5.1.3 | bbp133 | -